Cardiolipin Biosynthesis CL(16:0/18:1(9Z)/14:0/16:0) (SMP0206170)

Organism: Homo sapiens
Category: Metabolite Pathway / Metabolic

Description
Cardiolipin (CL) is an important component of the inner mitochondrial membrane where it constitutes about 20% of the total lipid composition. It is essential for the optimal function of numerous enzymes that are involved in mitochondrial energy metabolism (Wikipedia). Cardiolipin biosynthesis occurs mainly in the mitochondria, but there also exists an alternative synthesis route for CDP-diacylglycerol that takes place in the endoplasmic reticulum. This second route may supplement this pathway. All membrane-localized enzymes are coloured dark green in the image. First, dihydroxyacetone phosphate (or glycerone phosphate) from glycolysis is used by the cytosolic enzyme glycerol-3-phosphate dehydrogenase [NAD(+)] to synthesize sn-glycerol 3-phosphate. Second, the mitochondrial outer membrane enzyme glycerol-3-phosphate acyltransferase esterifies an acyl-group to the sn-1 position of sn-glycerol 3-phosphate to form 1-acyl-sn-glycerol 3-phosphate (lysophosphatidic acid or LPA). Third, the enzyme 1-acyl-sn-glycerol-3-phosphate acyltransferase converts LPA into phosphatidic acid (PA or 1,2-diacyl-sn-glycerol 3-phosphate) by esterifying an acyl-group to the sn-2 position of the glycerol backbone. PA is then transferred to the inner mitochondrial membrane to continue cardiolipin synthesis. Fourth, magnesium-dependent phosphatidate cytidylyltransferase catalyzes the conversion of PA into CDP-diacylglycerol. Fifth, CDP-diacylglycerol--glycerol-3-phosphate 3-phosphatidyltransferase synthesizes phosphatidylglycerophosphate (PGP). Sixth, phosphatidylglycerophosphatase and protein-tyrosine phosphatase dephosphorylates PGP to form phosphatidylglycerol (PG). Last, cardiolipin synthase catalyzes the synthesis of cardiolipin by transferring a phosphatidyl group from a second CDP-diacylglycerol to PG. It requires a divalent metal cation cofactor.

Proteins
Glycerol-3-phosphate dehydrogenase [NAD(+)], cytoplasmic (GPD1, P21695); 1-Acyl-sn-glycerol-3-phosphate acyltransferase epsilon (AGPAT5, Q9NUQ2); Phosphatidate cytidylyltransferase 2 (CDS2, O95674); CDP-diacylglycerol--glycerol-3-phosphate 3-phosphatidyltransferase, mitochondrial (PGS1, Q32NB8); Phosphatidylglycerophosphatase and protein-tyrosine phosphatase 1 (PTPMT1, Q8WUK0); Cardiolipin synthase (CRLS1, Q9UJA2); Glycerol-3-phosphate acyltransferase

Genes in the diagram
GPAM

Metabolites
CDP-DG(14:0/16:0); CDP-DG(16:0/18:1(9Z)); CL(16:0/18:1(9Z)/14:0/16:0); Coenzyme A; Cytidine monophosphate; Cytidine triphosphate; Dihydroxyacetone phosphate; Glycerol 3-phosphate; Hydrogen Ion; LysoPA(16:0/0:0); NAD; NADH; Oleoyl-CoA; PA(16:0/18:1(9Z)); PG(16:0/16:0); PGP(16:0/18:1(9Z)); Phosphate; Pyrophosphate; Water

Reactions among these elements
1. Dihydroxyacetone phosphate + NADH => Glycerol 3-phosphate + NAD; catalyst: Glycerol-3-phosphate dehydrogenase [NAD(+)], cytoplasmic (GPD1)
2. LysoPA(16:0/0:0) + Oleoyl-CoA => PA(16:0/18:1(9Z)) + Coenzyme A; catalyst: 1-Acyl-sn-glycerol-3-phosphate acyltransferase epsilon (AGPAT5)
3. Cytidine triphosphate + PA(16:0/18:1(9Z)) => Pyrophosphate + CDP-DG(16:0/18:1(9Z)); catalyst: Phosphatidate cytidylyltransferase 2 (CDS2)
4. CDP-DG(16:0/18:1(9Z)) + Glycerol 3-phosphate => PGP(16:0/18:1(9Z)) + Cytidine monophosphate; catalyst: CDP-diacylglycerol--glycerol-3-phosphate 3-phosphatidyltransferase, mitochondrial (PGS1)

References
PMID 16678169, PMID 21173190, PMID 22409430, PMID 18238778, PMID 16460752, PMID 24549054, PMID 7772607, PMID 14702039, PMID 17974005